AGORA2 Streptococcus pneumoniae G54: genome-scale metabolic model of Streptococcus pneumoniae G54 (version 2.01)
AGORA2 reconstructs the metabolism of human-associated microbes: drafts from KBase/ModelSEED refined with the DEMETER pipeline (Heinken et al. 2023, PMID 36658342).

The model has 1203 reactions, 1032 metabolites and 700 genes. Metabolites by compartment: cytosol 877, extracellular space 155.

Subsystems (reactions, genes):
- Exchange/demand reaction: 167, 113
- Transport, extracellular: 157, 122
- Glycerophospholipid metabolism: 126, 18
- Fatty acid synthesis: 78, 3
- Nucleotide interconversion: 58, 30
- Cell wall biosynthesis: 53, 22
- Folate metabolism: 30, 23
- Glycolysis/gluconeogenesis: 29, 34
- Pyrimidine synthesis: 23, 16
- Arginine and proline metabolism: 22, 16
- Valine, leucine, and isoleucine metabolism: 22, 12
- Methionine and cysteine metabolism: 22, 26
- Starch and sucrose metabolism: 21, 12
- Pentose phosphate pathway: 19, 21
- Peptide metabolism: 18, 2
- Pyruvate metabolism: 17, 21
- Ubiquinone and other terpenoid-quinone biosynthesis: 16, 0
- Aminosugar metabolism: 15, 22
- Fructose and mannose metabolism: 15, 14
- Glycine, serine, alanine, and threonine metabolism: 13, 14
- Vitamin B2 metabolism: 12, 10
- Phenylalanine metabolism: 12, 13
- NAD metabolism: 12, 10
- Lysine metabolism: 11, 9
- CoA synthesis: 11, 10
- Tryptophan metabolism: 11, 12
- Galactose metabolism: 11, 14
- Purine synthesis: 11, 9
- Vitamin B12 metabolism: 10, 1
- Alanine and aspartate metabolism: 10, 10
- Terpenoid backbone biosynthesis: 10, 1
- Pyrimidine catabolism: 10, 10
- Thiamine metabolism: 10, 13
- Plant polysaccharide degradation: 9, 6
- Purine catabolism: 8, 5
- Pentose and glucuronate interconversions: 8, 10
- Propanoate metabolism: 7, 7
- Vitamin B6 metabolism: 7, 5
- Heme synthesis: 7, 3
- Glutamate metabolism: 6, 5
- Reactions with no subsystem: 6, 19
- Squalene and cholesterol synthesis: 6, 7
- Glutathione metabolism: 5, 3
- Drug metabolism: 5, 4
- Tyrosine metabolism: 4, 8
- Nucleotide salvage pathway: 4, 4
- Urea cycle: 4, 3
- Tetrahydrobiopterin metabolism: 3, 3
- Cholesterol metabolism: 3, 2
- Hyaluronan metabolism: 3, 0
- Lipopolysaccharide biosynthesis: 3, 3
- Inositol phosphate metabolism: 3, 1
- Glyoxylate and dicarboxylate metabolism: 3, 2
- Butanoate metabolism: 2, 5
- Fatty acid oxidation: 2, 3
- Ascorbate and aldarate metabolism: 2, 2
- Histidine metabolism: 2, 2
- Citric acid cycle: 2, 1
- Nucleotide sugar metabolism: 2, 2
- tRNA Charging: 2, 1
- Miscellaneous: 2, 3
- Unassigned: 2, 2
- ROS detoxification: 2, 2
- Sulfur metabolism: 2, 3
- Benzoate degradation: 1, 1
- Beta-alanine metabolism: 1, 1
- Biotin metabolism: 1, 3
- N-glycan degradation: 1, 0
- N-glycan metabolism: 1, 0
- Biosynthesis of siderophore group nonribosomal peptides: 1, 1
- Taurine and hypotaurine metabolism: 1, 1
- O-glycan degradation: 1, 2
- Oxidative phosphorylation: 1, 1
- Vitamin A metabolism: 1, 4
- Lipoate metabolism: 1, 1
- Selenoamino acid metabolism: 1, 1
- Others: 1, 2
- CoA catabolism: 1, 1
- Bile acid synthesis: 1, 4

Biomass reaction biomass125: 0.0079397 10-Formyltetrahydrofolate + 0.0079397 2-Demethylmenaquinone 8 + 0.0079397 5-Methyltetrahydrofolate + 0.0079397 acyl carrier protein + 0.0018061 Peptidoglycan polymer (n subunits) + 0.0079397 Adenosylcobalamin + 0.0018061 Anteisoheptadecanoyllipoteichoic acid (n=24), linked, unsubstituted + 0.0018061 Anteisoheptadecanoyllipoteichoic acid (n=24), linked, N-acetyl-D-glucosamine + 0.0018061 Anteisoheptadecanoyllipoteichoic acid (n=24), linked, D-alanine substituted + 0.0018061 Anteisoheptadecanoyllipoteichoic acid (n=24), linked, glucose substituted + 0.26756 L-alanine + 0.0079397 S-Adenosyl-L-methionine + 0.1934 L-arginine + 0.14833 L-asparagine + 0.14833 L-aspartate + 41.2914 ATP + 0.0079397 calcium(2+) + 0.0079397 Chloride + 0.0085871 cardiolipin (tetraoctadecanoyl, n-C18:0) + 0.0085871 cardiolipin (14-methyl-hexadecanoyl, anteiso-C17) + 0.0085871 cardiolipin (15-methyl-hexadecanoyl, iso-C17) + 0.0079397 Coenzyme A + 0.0079397 Co2+ + 0.026124 CTP + 0.0079397 Cu2+ + 0.056954 L-cysteine + 0.016223 dATP + 0.010653 dCTP + 0.010653 dGTP + DNA replication + 0.016223 dTTP + 0.0079397 Flavin adenine dinucleotide oxidized + 0.0079397 Fe2+ + 0.0079397 Fe3+ + 0.26101 L-glutamine + 0.26101 L-glutamate + 0.40933 Glycine + 0.0018061 glycerol teichoic acid (n=45), linked, unsubstituted + 0.0018061 glycerol teichoic acid (n=45), linked, D-ala substituted + 0.0018061 glycerol teichoic acid (n=45), linked, glucose substituted + 0.0079397 Reduced glutathione + 0.042403 GTP + 41.257 proton + 0.081948 L-histidine + 0.0018061 Isoheptadecanoyllipoteichoic acid (n=24), linked, unsubstituted + 0.0018061 Isoheptadecanoyllipoteichoic acid (n=24), linked, N-acetyl-D-glucosamine + 0.0018061 Isoheptadecanoyllipoteichoic acid (n=24), linked, D-alanine substituted + 0.0018061 Isoheptadecanoyllipoteichoic acid (n=24), linked, glucose substituted + 0.27043 L-isoleucine + 0.0079397 potassium + 0.34746 L-leucine + 0.3237 L-lysine + 0.1135 L-methionine + 0.0079397 magnesium + 0.0079397 Mn2+ + 0.0079397 Menaquinone 8 + 0.0079397 Nicotinamide adenine dinucleotide + 0.0079397 Nicotinamide adenine dinucleotide phosphate + 0.0085871 phosphatidylethanolamine (dioctadecanoyl, n-C18:0) + 0.0085871 Phosphatidylethanolamine (14-methyl-hexadecanoyl, anteiso-C17) + 0.0085871 Phosphatidylethanolamine (15-methyl-hexadecanoyl, iso-C17) + 0.0085871 Phosphatidylglycerol (dioctadecanoyl, n-C18:0) + 0.0085871 Phosphatidylglycerol (14-methyl-hexadecanoyl, anteiso-C17) + 0.0085871 Phosphatidylglycerol (15-methyl-hexadecanoyl, iso-C17) + 0.17619 L-phenylalanine + 0.0079397 Protoheme + 0.16103 L-proline + Protein biosynthesis + 0.0079397 Putrescine + 0.0079397 Pyridoxal 5-phosphate + 0.0079397 Ubiquinone-8 + 0.0079397 Riboflavin + RNA transcription + 0.21675 L-serine + 0.0079397 Siroheme + 0.0079397 sulfate + 0.0079397 Spermidine + 0.0018061 Stearoyllipoteichoic acid (n=24), linked, unsubstituted + 0.0018061 Stearoyllipoteichoic acid (n=24), linked, N-acetyl-D-glucosamine + 0.0018061 Stearoyllipoteichoic acid (n=24), linked, D-alanine substituted + 0.0018061 Stearoyllipoteichoic acid (n=24), linked, glucose substituted + 0.0018061 minor teichoic acid (acetylgalactosamine glucose phosphate, n=30) + 0.0079397 5,6,7,8-Tetrahydrofolate + 0.0079397 Thiamine diphosphate + 0.18684 L-threonine + 0.054496 L-tryptophan + 0.11104 L-tyrosine + 0.0018061 Undecaprenyl diphosphate + 0.001806 UDP-D-glucuronate + 0.028225 UTP + 0.30772 L-valine + 0.0079397 Zinc => 0.0072242 Peptidoglycan polymer (n-1 subunits) + 41.257 ADP + 0.0079397 apoprotein + Produced biomass + 0.0079397 Cobinamide + 0.0079397 5,6-Dimethylbenzimidazole + 45.354 Water + 41.2491 hydrogenphosphate + 0.1849 Diphosphate